# ABC transporters - Klebsiella sp. LTGPAF-6F
KEGG pathway kll02010
Organism: Klebsiella sp. LTGPAF-6F (Prokaryotes > Bacteria > Enterobacteria > Klebsiella)
Genes are placed on KEGG's reference pathway by orthology. The organism may not use every step.
Class: Environmental Information Processing > Membrane transport

The ATP-binding cassette (ABC) transporters form one of the largest known protein families, and are widespread in bacteria, archaea, and eukaryotes. They couple ATP hydrolysis to active transport of a wide variety of substrates such as ions, sugars, lipids, sterols, peptides, proteins, and drugs. The structure of a prokaryotic ABC transporter usually consists of three components; typically two integral membrane proteins each having six transmembrane segments, two peripheral proteins that bind and hydrolyze ATP, and a periplasmic (or lipoprotein) substrate-binding protein. Many of the genes for the three components form operons as in fact observed in many bacterial and archaeal genomes. On the other hand, in a typical eukaryotic ABC transporter, the membrane spanning protein and the ATP-binding protein are fused, forming a multi-domain protein with the membrane-spanning domain (MSD) and the nucleotide-binding domain (NBD).

Interactions and regulation (reference wiring, genes placed by orthology):
- Sulfate/Thiosulfate is linked to the complex of BJF97_21090 [cysA] + BJF97_21095 [cysW] + BJF97_21100 [cysU] + BJF97_21105 [cysP] (relation type not given).
- Orthophosphate is linked to the complex of BJF97_28815 [pstB] + BJF97_28820 [pstA] + BJF97_28825 [pstC] + BJF97_28830 [pstS] (relation type not given).
- Nitrate/Nitrite/Cyanate is linked to the complex of BJF97_17310 [nrtC] + BJF97_17315 [nrtB] + BJF97_17320 [nrtA] (relation type not given).
- L-Lysine/L-Arginine/L-Ornithine is linked to the complex of BJF97_07800 [argT]/BJF97_20715 [argT] + BJF97_19550 [hisQ]/BJF97_20705 [hisQ] + BJF97_19545 [hisM]/BJF97_20700 [hisM] + BJF97_20695 [hisP] (relation type not given).
- L-Glutamine is linked to the complex of glnQ + BJF97_09525 [glnP] + BJF97_09530 [glnH] (relation type not given).
- Orthophosphoric monoester is linked to the complex of BJF97_06445 [phnC] + BJF97_06430 [phnE]/BJF97_06435 [phnE] + BJF97_06440 [phnD] (relation type not given).
- L-Histidine is linked to the complex of BJF97_20695 [hisP] + BJF97_19550 [hisQ]/BJF97_20705 [hisQ] + BJF97_19545 [hisM]/BJF97_20700 [hisM] + BJF97_19555 [hisJ]/BJF97_20710 [hisJ] (relation type not given).
- Lipopolysaccharide is linked to the complex of BJF97_19340 [wzt] + BJF97_19345 [wzm] (relation type not given).
- Taurine is linked to the complex of tauB + BJF97_06600 [tauC] + BJF97_06590 [tauA] (relation type not given).
- Alkanesulfonate is linked to the complex of BJF97_06405 [ssuB]/BJF97_10460 [ssuB]/BJF97_16765 [ssuB] + ssuC/BJF97_06400 [ssuC]/BJF97_16770 [ssuC] + BJF97_06395 [ssuA] group (BJF97_06395 [ssuA], BJF97_16775 [ssuA], BJF97_16780 [ssuA], BJF97_23495 [ssuA]) (relation type not given).
- 4-Amino-5-hydroxymethyl-2-methylpyrimidine/N-Formyl-4-amino-5-aminomethyl-2-methylpyrimidine is linked to the complex of BJF97_14550 [thiZ] + BJF97_14545 [thiX] + BJF97_14540 [thiY] (relation type not given).
- L-Arginine is linked to the complex of BJF97_10105 [artP] + BJF97_10095 [artQ] + artM + BJF97_10100 [artI] + BJF97_03205 [artJ]/BJF97_10085 [artJ] (relation type not given).
- L-Glutamate/L-Aspartate is linked to the complex of artP + BJF97_08615 [gltJ] + BJF97_08610 [gltK] + BJF97_08620 [gltI] (relation type not given).
- Spermidine/Putrescine is linked to the complex of BJF97_11790 [potA] + BJF97_11785 [potB] + BJF97_11780 [potC] + BJF97_11775 [potD] (relation type not given).
- Thiamine is linked to the complex of thiQ + thiP + BJF97_05070 [thiB] (relation type not given).
- Fe3+ is linked to the complex of fbpC/BJF97_10990 [afuC]/BJF97_14190 [afuC] + BJF97_06565 [afuB] group (BJF97_06565 [afuB], BJF97_10985 [afuB], BJF97_14200 [afuB], BJF97_16545 [afuB]) + BJF97_06570 [afuA] group (BJF97_06570 [afuA], BJF97_10980 [afuA], BJF97_14195 [afuA], BJF97_16550 [afuA]) (relation type not given).
- Molybdate is linked to the complex of BJF97_09190 [modF] + BJF97_09215 [modC] + modB + BJF97_09205 [modA]/BJF97_16875 [modA] (relation type not given).
- L-Cystine is linked to the complex of BJF97_18305 [tcyC] + BJF97_18310 [tcyB] + BJF97_18320 [tcyA] (relation type not given).
- L-Cystine is linked to the complex of BJF97_15305 [tcyN] + BJF97_15300 [tcyL] + BJF97_15290 [tcyK] (relation type not given).
- Lipoprotein is linked to the complex of lolD + BJF97_11700 [lolC_E_F]/BJF97_11710 [lolC_E_F] (relation type not given).
- Putrescine is linked to the complex of BJF97_10060 [potI] + potG + BJF97_10045 [potF] + BJF97_10055 [potH] (relation type not given).
- 2-Aminoethylphosphonate is linked to the complex of BJF97_28510 [phnV] + BJF97_28520 [phnT] + BJF97_28525 [phnS] + BJF97_28515 [phnU] (relation type not given).
- Lipopolysaccharide is linked to the complex of BJF97_25995 [lptB] + BJF97_03740 [lptG] + BJF97_03735 [lptF] (relation type not given).
- Heme is linked to the complex of BJF97_22475 [ccmA] + BJF97_22470 [ccmB] + BJF97_22465 [ccmC] (relation type not given).
- Maltose/Maltodextrin is linked to the complex of BJF97_01615 [malK] group (BJF97_01615 [malK], BJF97_07200 [malK], BJF97_31880 [malK], BJF97_17765 [msmX]) + malG + BJF97_01605 [malF] + BJF97_01610 [malE] (relation type not given).
- Betaine/Choline/L-Proline is linked to the complex of BJF97_22620 [proV] + BJF97_22625 [proW] + BJF97_22630 [proX] (relation type not given).
- Betaine/Choline/L-Proline is linked to the complex of BJF97_06295 [opuA]/BJF97_17560 [opuA]/BJF97_19780 [opuA] + BJF97_06285 [opuBD] group (BJF97_06285 [opuBD], BJF97_06290 [opuBD], BJF97_17565 [opuBD], BJF97_17570 [opuBD], BJF97_19775 [opuBD], BJF97_19785 [opuBD]) + BJF97_06280 [opuC]/BJF97_17575 [opuC]/BJF97_19790 [opuC] (relation type not given).
- Galactose oligosaccharide/Cyclomaltodextrin/Maltodextrin is linked to the complex of BJF97_01615 [malK] group + BJF97_07215 [ganQ] + BJF97_07210 [ganP] + BJF97_07205 [cycB] (relation type not given).
- L-Valine/L-Leucine/L-Isoleucine is linked to the complex of livF/BJF97_06505 [livF] + livG/BJF97_27025 [livG] + BJF97_06515 [livM]/BJF97_27030 [livM] + BJF97_06520 [livH]/BJF97_27035 [livH] + BJF97_06525 [livK]/BJF97_27040 [livK]/BJF97_27050 [livK] (relation type not given).
- Melibiose/Raffinose/Isomaltotriose is linked to BJF97_17765 [msmX] (relation type not given).
- Mannitol/D-Sorbitol is linked to BJF97_01615 [malK] group (relation type not given).
- D-Methionine is linked to the complex of BJF97_05880 [metN]/BJF97_12930 [metN] + BJF97_05875 [metI]/BJF97_12935 [metI]/BJF97_15340 [metI] + metQ group (metQ, BJF97_05870 [metQ], BJF97_12940 [metQ], BJF97_15330 [metQ], BJF97_28390 [metQ]) (relation type not given).
- Urea is linked to the complex of BJF97_09335 [urtE]/BJF97_15530 [urtE] + BJF97_15535 [urtD] + BJF97_15540 [urtC] + BJF97_15545 [urtB] + BJF97_15550 [urtA] (relation type not given).
- Sucrose/Maltose/alpha,alpha-Trehalose is linked to BJF97_17765 [msmX] (relation type not given).
- Pectate/D-Galacturonate is linked to the complex of BJF97_24015 [togA] + BJF97_24010 [togN] + BJF97_24005 [togM] + BJF97_24020 [togB] (relation type not given).
- Oligopeptide is linked to the complex of BJF97_17155 [oppF] + BJF97_17160 [oppD] + BJF97_17165 [oppC] + oppB + BJF97_10655 [oppA]/BJF97_12920 [oppA]/BJF97_17175 [oppA] (relation type not given).
- Dipeptide/Heme/5-Aminolevulinate is linked to the complex of BJF97_27635 [dppF] + BJF97_27640 [dppD] + BJF97_27645 [dppC] + BJF97_27650 [dppB] + BJF97_13870 [dppA]/BJF97_13990 [dppA]/BJF97_27655 [dppA] (relation type not given).
- alpha,alpha-Trehalose/Maltose is linked to the complex of BJF97_01615 [malK]/BJF97_07200 [malK]/BJF97_31880 [malK] + BJF97_31890 [thuG] + BJF97_31895 [thuF] + BJF97_31900 [thuE] (relation type not given).
- Glutathione is linked to the complex of BJF97_09655 [gsiA] + BJF97_09670 [gsiD] + BJF97_09665 [gsiC] + BJF97_09660 [gsiB] (relation type not given).
- Nickel(2+) is linked to the complex of BJF97_27310 [nikE] + BJF97_27305 [nikD] + BJF97_27300 [nikC] + BJF97_27295 [nikB] + BJF97_27290 [nikA] (relation type not given).
- Cellobiose is linked to BJF97_17765 [msmX] (relation type not given).
- alpha-1,5-L-Arabinobiose/alpha-1,5-L-Arabinotriose/alpha-1,5-L-Arabinotetraose is linked to BJF97_17765 [msmX] (relation type not given).
- Chitobiose is linked to BJF97_17765 [msmX] (relation type not given).
- Fe(III)dicitrate is linked to the complex of fecB + fecC + BJF97_12230 [fecE]/BJF97_31425 [fecE] + fecD (relation type not given).
- Phospholipid is linked to the complex of BJF97_25965 [mlaF] + BJF97_25960 [mlaE] + BJF97_25950 [mlaC] + BJF97_25955 [mlaD] + BJF97_25945 [mlaB] (relation type not given).
- Vitamin B12 is linked to the complex of BJF97_17040 [btuD] + BJF97_17055 [btuC] + BJF97_05665 [btuF] (relation type not given).
- Coelichelin/Fe-enterobactin is linked to the complex of BJF97_08270 [fepB] + BJF97_08255 [fepD] + BJF97_08245 [fepC] + BJF97_08250 [fepG] (relation type not given).
- Fe(III)hydroxamate is linked to the complex of BJF97_05630 [fhuD] + BJF97_05635 [fhuB] + BJF97_05625 [fhuC] (relation type not given).
- D-Glucose/D-Mannose is linked to BJF97_17765 [msmX] (relation type not given).
- Zinc cation is linked to the complex of BJF97_18090 [znuC] + BJF97_18095 [znuB] + BJF97_18085 [znuA] (relation type not given).
- Fe2+/Manganese is linked to the complex of BJF97_02955 [sitB]/BJF97_22985 [sitB] + BJF97_02945 [sitD]/BJF97_22995 [sitD] + BJF97_02950 [sitC]/BJF97_22990 [sitC] + BJF97_02960 [sitA]/BJF97_22980 [sitA] (relation type not given).
- L-Arabinose is linked to the complex of araG + BJF97_18195 [araH] + BJF97_18205 [araF] (relation type not given).
- Methyl beta-D-galactoside is linked to the complex of BJF97_19915 [mglA] + BJF97_19910 [mglC] + BJF97_19920 [mglB] (relation type not given).
- D-Xylose is linked to the complex of BJF97_27800 [xylG] + BJF97_27805 [xylH] + BJF97_27795 [xylF] (relation type not given).
- AI-2/D-Ribose/D-Xylose is linked to the complex of BJF97_00015 [rbsA] group (BJF97_00015 [rbsA], BJF97_08415 [rbsA], BJF97_08810 [rbsA], BJF97_14940 [rbsA], BJF97_15160 [rbsA]) + BJF97_00020 [rbsC] group (BJF97_00020 [rbsC], BJF97_08405 [rbsC], BJF97_08410 [rbsC], BJF97_08815 [rbsC], BJF97_14945 [rbsC], BJF97_15165 [rbsC]) + BJF97_00025 [rbsB] group (BJF97_00025 [rbsB], BJF97_08420 [rbsB], BJF97_08805 [rbsB], BJF97_14930 [rbsB], BJF97_15155 [rbsB]) (relation type not given).
- D-Galactofuranose is linked to the complex of BJF97_03505 [ytfQ] + BJF97_03510 [ytfR] + BJF97_03515 [ytfT]/BJF97_03520 [ytfT] (relation type not given).
- Cobalt ion is linked to the complex of BJF97_23630 [cbiQ] + BJF97_23640 [cbiM] + BJF97_23625 [cbiO] + BJF97_23635 [cbiN] (relation type not given).
- Nickel is linked to the complex of BJF97_23630 [cbiQ] + BJF97_23640 [cbiM] + BJF97_23625 [cbiO] (relation type not given).
- D-Allose is linked to the complex of BJF97_01890 [alsA] + BJF97_01885 [alsC] + BJF97_01895 [alsB] (relation type not given).
- D-Rhamnose is linked to the complex of BJF97_00460 [rhaT] + BJF97_00450 [rhaQ] + BJF97_00455 [rhaP] + BJF97_00465 [rhaS] (relation type not given).
- Erythritol is linked to the complex of BJF97_08185 [eryE] + BJF97_08180 [eryF] + BJF97_08195 [eryG] (relation type not given).
- AI-2 is linked to the complex of BJF97_25485 [lsrA] + BJF97_25475 [lsrD] + BJF97_25480 [lsrC] + BJF97_25470 [lsrB] (relation type not given).
- Biotin is linked to the complex of BJF97_24795 [ecfT] + BJF97_24800 [ecfA1] + BJF97_24805 [ecfA2] (relation type not given).
- sn-Glycerol 3-phosphate is linked to the complex of ugpC/BJF97_03805 [ugpC] + BJF97_03815 [ugpE]/BJF97_26985 [ugpE] + BJF97_03820 [ugpA]/BJF97_26990 [ugpA] + BJF97_03800 [ugpB]/BJF97_26995 [ugpB] (relation type not given).
- myo-Inositol is linked to the complex of BJF97_07710 [inositol transport system ATP-binding protein] + BJF97_07715 [inositol transport system permease protein] + BJF97_07705 [inositol transport system substrate-binding protein] (relation type not given).

Genes:
- BJF97_21105: thiosulfate transporter subunit [K02048]
- BJF97_28220: sulfate transporter subunit [K23163]
- BJF97_21100: sulfate ABC transporter permease subunit CysT [K02046]
- BJF97_21095: sulfate ABC transporter permease subunit CysW [K02047]
- BJF97_21090: sulfate/thiosulfate transporter subunit [K02045; EC 7.3.2.3]
- BJF97_17320: nitrate/bicarbonate ABC transporter substrate-binding protein [K15576]
- BJF97_17315: nitrate ABC transporter, permease protein [K15577]
- BJF97_17310: nitrate ABC transporter ATP-binding protein [K15578; EC 7.3.2.4]
- BJF97_06590: taurine ABC transporter substrate-binding protein [K15551]
- BJF97_06600: taurine transporter subunit [K15552]
- tauB (BJF97_06595): taurine transporter ATP-binding subunit [K10831; EC 7.6.2.7]
- BJF97_06395: alkanesulfonate-binding protein [K15553]
- BJF97_16775: ABC transporter substrate-binding protein [K15553]
- BJF97_16780: sulfonate ABC transporter substrate-binding protein [K15553]
- BJF97_23495: ABC transporter [K15553]
- BJF97_06400: ABC transporter permease [K15554]
- ssuC (BJF97_10465): alkanesulfonate transporter permease subunit [K15554]
- BJF97_16770: sulfonate ABC transporter permease [K15554]
- BJF97_06405: ABC transporter ATP-binding protein [K15555; EC 7.6.2.14]
- BJF97_10460: aliphatic sulfonates ABC transporter ATP-binding protein [K15555; EC 7.6.2.14]
- BJF97_16765: ABC transporter [K15555; EC 7.6.2.14]
- BJF97_14540: thiamine biosynthesis protein [K15598]
- BJF97_14545: ABC transporter permease [K15599]
- BJF97_14550: nitrate/sulfonate/bicarbonate ABC transporter ATP-binding protein [K15600]
- BJF97_09205: molybdate ABC transporter substrate-binding protein [K02020]
- BJF97_16875: molybdate ABC transporter substrate-binding protein [K02020]
- modB (BJF97_09210): molybdate ABC transporter permease [K02018]
- BJF97_09215: molybdenum ABC transporter ATP-binding protein [K02017; EC 7.3.2.5]
- BJF97_09190: molybdate ABC transporter ATP-binding protein ModF [K05776]
- BJF97_06570: hypothetical protein [K02012]
- BJF97_10980: iron ABC transporter substrate-binding protein [K02012]
- BJF97_14195: ABC transporter substrate-binding protein [K02012]
- BJF97_16550: iron ABC transporter substrate-binding protein [K02012]
- BJF97_06565: iron ABC transporter permease [K02011]
- BJF97_10985: iron ABC transporter permease [K02011]
- BJF97_14200: ABC transporter permease [K02011]
- BJF97_16545: spermidine/putrescine ABC transporter permease [K02011]
- fbpC (BJF97_06560): ferric transporter ATP-binding subunit [K02010; EC 7.2.2.7]
- BJF97_10990: amino acid ABC transporter substrate-binding protein [K02010; EC 7.2.2.7]
- BJF97_14190: ABC transporter substrate-binding protein [K02010; EC 7.2.2.7]
- BJF97_05070: thiamine ABC transporter substrate binding subunit [K02064]
- thiP (BJF97_05065): thiamine/thiamine pyrophosphate ABC transporter permease ThiP [K02063]
- thiQ (BJF97_05060): thiamine ABC transporter ATP-binding protein [K02062; EC 7.6.2.15]
- BJF97_11775: spermidine/putrescine ABC transporter substrate-binding protein PotD [K11069]
- BJF97_11780: spermidine/putrescine ABC transporter permease PotC [K11070]
- BJF97_11785: spermidine/putrescine ABC transporter permease PotB [K11071]
- BJF97_11790: putrescine/spermidine ABC transporter ATP-binding protein [K11072; EC 7.6.2.11]
- BJF97_10045: spermidine/putrescine ABC transporter substrate-binding protein PotF [K11073]
- BJF97_10060: putrescine ABC transporter permease PotI [K11074]
- BJF97_10055: putrescine ABC transporter permease PotH [K11075]
- potG (BJF97_10050): putrescine transporter ATP-binding subunit [K11076; EC 7.6.2.16]
- BJF97_28525: 2-aminoethylphosphonate ABC transporter substrate-binding protein [K11081]
- BJF97_28510: 2-aminoethylphosphonate ABC transport system, membrane component PhnV [K11082]
- BJF97_28515: 2-aminoethylphosphonate ABC transporter permease subunit [K11083]
- BJF97_28520: 2-aminoethylphosphonate ABC transport system ATP-binding subunit PhnT [K11084]
- BJF97_22630: glycine betaine ABC transporter substrate-binding protein [K02002]
- BJF97_22625: proline/betaine ABC transporter permease ProW [K02001]
- BJF97_22620: glycine betaine/L-proline ABC transporter ATP-binding protein [K02000; EC 7.6.2.9]
- BJF97_06280: glycine/betaine ABC transporter substrate-binding protein [K05845]
- BJF97_17575: quaternary ammonium transporter [K05845]
- BJF97_19790: osmoprotectant uptake system substrate-binding protein [K05845]
- BJF97_06285: ABC transporter permease [K05846]
- BJF97_06290: ABC transporter permease [K05846]
- BJF97_17565: quaternary ammonium transporter [K05846]
- BJF97_17570: ABC transporter permease [K05846]
- BJF97_19775: osmoprotectant uptake system permease [K05846]
- BJF97_19785: osmoprotectant uptake system permease [K05846]
- BJF97_06295: glycine/betaine ABC transporter ATP-binding protein [K05847; EC 7.6.2.9]
- BJF97_17560: ABC transporter ATP-binding protein [K05847; EC 7.6.2.9]
- BJF97_19780: ATP-binding protein [K05847; EC 7.6.2.9]
- BJF97_01610: maltose ABC transporter substrate-binding protein MalE [K10108]
- BJF97_01605: maltose ABC transporter permease MalF [K10109]
- malG (BJF97_01600): maltose transporter permease [K10110]
- BJF97_01615: maltose/maltodextrin transporter ATP-binding protein [K10111; EC 7.5.2.-]
- BJF97_07200: sugar ABC transporter ATP-binding protein [K10111; EC 7.5.2.-]
- BJF97_31880: ABC transporter [K10111; EC 7.5.2.-]
- BJF97_17765: sugar ABC transporter ATP-binding protein [K10112; EC 7.5.2.-]
- BJF97_07205: cyclodextrin-binding protein [K15770]
- BJF97_07210: sugar ABC transporter permease [K15771]
- BJF97_07215: sugar ABC transporter permease [K15772]
- BJF97_24020: sugar ABC transporter substrate-binding protein [K10192]
- BJF97_24005: sugar ABC transporter permease [K10193]
- BJF97_24010: sugar ABC transporter permease [K10194]
- BJF97_24015: sugar ABC transporter ATP-binding protein [K10195]
- BJF97_31900: ABC transporter substrate-binding protein [K10236]
- BJF97_31895: ABC transporter permease [K10237]
- BJF97_31890: sugar ABC transporter permease [K10238]
- BJF97_25950: phospholipid-binding protein MlaC [K07323]
- BJF97_25955: outer membrane lipid asymmetry maintenance protein MlaD [K02067]
- BJF97_25960: ABC transporter permease [K02066]
- BJF97_25945: phospholipid ABC transporter substrate-binding protein [K07122]
- BJF97_25965: ABC transporter ATP-binding protein [K02065]
- BJF97_00025: D-ribose ABC transporter substrate-binding protein RbsB [K10439]
- BJF97_08420: ABC transporter substrate-binding protein [K10439]
- BJF97_08805: LacI family transcriptional regulator [K10439]
- BJF97_14930: sugar ABC transporter substrate-binding protein [K10439]
- BJF97_15155: LacI family transcriptional regulator [K10439]
- BJF97_00020: ribose ABC transporter permease [K10440]
- BJF97_08405: ABC transporter permease [K10440]
- BJF97_08410: hypothetical protein [K10440]
- BJF97_08815: ribose ABC transporter permease [K10440]
- BJF97_14945: ABC transporter permease [K10440]
- BJF97_15165: ribose ABC transporter permease [K10440]
- BJF97_00015: ribose ABC transporter ATP-binding protein RbsA [K10441; EC 7.5.2.7]
- BJF97_08415: sugar ABC transporter ATP-binding protein [K10441; EC 7.5.2.7]
- BJF97_08810: ribonucleotide-diphosphate reductase subunit alpha [K10441; EC 7.5.2.7]
- BJF97_14940: ABC transporter ATP-binding protein [K10441; EC 7.5.2.7]
- BJF97_15160: D-xylose ABC transporter ATP-binding protein [K10441; EC 7.5.2.7]
- BJF97_00010: D-ribose pyranase [K06726; EC 5.4.99.62]
- BJF97_18205: sugar ABC transporter substrate-binding protein [K10537]
- BJF97_18195: L-arabinose ABC transporter permease AraH [K10538]
- araG (BJF97_18200): L-arabinose ABC transporter ATP-binding protein AraG [K10539; EC 7.5.2.12]
- BJF97_03505: sugar ABC transporter substrate-binding protein [K23508]
- BJF97_03515: sugar ABC transporter permease [K23509]
- BJF97_03520: sugar ABC transporter permease YjfF [K23509]
- BJF97_03510: sugar ABC transporter ATP-binding protein [K10820; EC 7.5.2.9]
- BJF97_19920: methyl-galactoside ABC transporter substrate-binding protein [K10540]
- BJF97_19910: galactoside ABC transporter permease MglC [K10541]
- BJF97_19915: galactose/methyl galactoside ABC transporter ATP-binding protein MglA [K10542; EC 7.5.2.11]
- BJF97_27795: D-xylose ABC transporter substrate-binding protein [K10543]
- BJF97_27805: sugar ABC transporter permease [K10544]
- BJF97_27800: xylose ABC transporter ATP-binding protein [K10545; EC 7.5.2.10]
- BJF97_01895: allose ABC transporter [K10549]
- BJF97_01885: allose ABC transporter [K10550]
- BJF97_01890: allose ABC transporter ATP-binding protein [K10551; EC 7.5.2.8]
- BJF97_00465: rhamnose ABC transporter substrate-binding protein [K10559]
- BJF97_00455: branched-chain amino acid ABC transporter permease [K10560]
- BJF97_00450: branched-chain amino acid ABC transporter permease [K10561]
- BJF97_00460: D-xylose ABC transporter ATP-binding protein [K10562; EC 7.5.2.-]
- BJF97_08195: ABC transporter substrate-binding protein [K17202]
- BJF97_08180: sugar ABC transporter permease [K17203]
- BJF97_08185: sugar ABC transporter ATP-binding protein [K17204]
- BJF97_07705: rhizopine-binding protein [K17213]
- BJF97_07715: ABC transporter [K17214]
- BJF97_07710: D-xylose ABC transporter ATP-binding protein [K17215]
- BJF97_03800: ABC transporter substrate-binding protein [K05813]
- BJF97_26995: sn-glycerol-3-phosphate ABC transporter substrate-binding protein [K05813]
- BJF97_03820: sugar ABC transporter permease [K05814]
- BJF97_26990: glycerol-3-phosphate transporter permease [K05814]
- BJF97_03815: ABC transporter permease [K05815]
- BJF97_26985: glycerol-3-phosphate transporter [K05815]
- BJF97_03805: ABC transporter [K05816; EC 7.6.2.10]
- ugpC (BJF97_26980): sn-glycerol-3-phosphate ABC transporter ATP-binding protein UgpC [K05816; EC 7.6.2.10]
- BJF97_28830: phosphate ABC transporter substrate-binding protein PstS [K02040]
- BJF97_28825: phosphate ABC transporter permease subunit PstC [K02037]
- BJF97_28820: phosphate ABC transporter, permease protein PstA [K02038]
- BJF97_28815: phosphate ABC transporter ATP-binding protein [K02036; EC 7.3.2.1]
- BJF97_06440: phosphonate ABC transporter substrate-binding protein [K02044]
- BJF97_06430: phosphonate ABC transporter, permease protein PhnE [K02042]
- BJF97_06435: phosphonate ABC transporter, permease protein PhnE [K02042]
- BJF97_06445: phosphonate ABC transporter ATP-binding protein [K02041; EC 7.3.2.2]
- BJF97_07800: ABC transporter substrate-binding protein [K10013]
- BJF97_20715: histidine ABC transporter substrate-binding protein HisJ [K10013]
- BJF97_19545: polar amino acid ABC transporter permease [K10015]
- BJF97_20700: amino acid ABC transporter permease [K10015]
- BJF97_19550: ABC transporter [K10016]
- BJF97_20705: amino acid ABC transporter permease [K10016]
- BJF97_20695: histidine/lysine/arginine/ornithine ABC transporter ATP-binding protein [K10017; EC 7.4.2.1]
- BJF97_19555: ABC transporter substrate-binding protein [K10014]
- BJF97_20710: histidine ABC transporter substrate-binding protein HisJ [K10014]
- BJF97_09530: glutamine ABC transporter substrate-binding protein GlnH [K10036]
- BJF97_09525: glutamine ABC transporter permease GlnP [K10037]
- glnQ (BJF97_09520): glutamine ABC transporter ATP-binding protein [K10038; EC 7.4.2.1]
- BJF97_03205: arginine ABC transporter substrate-binding protein [K09996]
- BJF97_10085: arginine ABC transporter substrate-binding protein [K09996]
- BJF97_10100: arginine ABC transporter substrate-binding protein [K09997]
- artM (BJF97_10090): arginine transporter permease subunit ArtM [K09998]
- BJF97_10095: arginine transporter permease subunit ArtQ [K09999]
- BJF97_10105: arginine ABC transporter ATP-binding protein ArtP [K10000; EC 7.4.2.1]
- BJF97_08620: glutamate/aspartate ABC transporter substrate-binding protein [K10001]
- BJF97_08610: amino acid ABC transporter permease [K10002]
- BJF97_08615: amino acid ABC transporter permease [K10003]
- artP (BJF97_08605): arginine transporter ATP-binding subunit [K10004; EC 7.4.2.1]
- BJF97_18320: cystine transporter subunit [K02424]
- BJF97_18310: amino acid ABC transporter permease [K10009]
- BJF97_18305: L-cystine ABC transporter ATP-binding protein YecC [K10010; EC 7.4.2.1]
- BJF97_15290: amino acid ABC transporter substrate-binding protein [K16957]
- BJF97_15300: amino acid ABC transporter permease [K16958]
- BJF97_15305: amino acid ABC transporter ATP-binding protein [K16960; EC 7.4.2.1]
- BJF97_06525: branched-chain amino acid ABC transporter substrate-binding protein [K01999]
- BJF97_27040: leucine ABC transporter subunit substrate-binding protein LivK [K01999]
- BJF97_27050: leucine ABC transporter subunit substrate-binding protein LivK [K01999]
- BJF97_06520: branched-chain amino acid ABC transporter permease [K01997]
- BJF97_27035: branched-chain amino acid ABC transporter permease LivH [K01997]
- BJF97_06515: branched-chain amino acid ABC transporter permease [K01998]
- BJF97_27030: high-affinity branched-chain amino acid ABC transporter permease LivM [K01998]
- livG (BJF97_06510): high-affinity branched-chain amino acid ABC transporter ATP-binding protein LivG [K01995]
- BJF97_27025: high-affinity branched-chain amino acid ABC transporter ATP-binding protein LivG [K01995]
- BJF97_06505: ABC transporter ATP-binding protein [K01996]
- livF (BJF97_27020): branched-chain amino acid ABC transporter ATP-binding protein [K01996]
- BJF97_05870: methionine ABC transporter substrate-binding protein MetQ [K02073]
- BJF97_12940: metal ABC transporter substrate-binding protein [K02073]
- BJF97_15330: metal ABC transporter substrate-binding protein [K02073]
- metQ (BJF97_16095): methionine ABC transporter substrate-binding protein MetQ [K02073]
- metQ (BJF97_17050): methionine ABC transporter substrate-binding protein MetQ [K02073]
- BJF97_28390: lipoprotein NlpA [K02073]
- BJF97_05875: DL-methionine transporter permease subunit [K02072]
- BJF97_12935: ABC transporter permease [K02072]
- BJF97_15340: metal ABC transporter permease [K02072]
- BJF97_05880: D-methionine ABC transporter, ATP-binding protein [K02071]
- BJF97_12930: methionine ABC transporter ATP-binding protein [K02071]
- BJF97_15550: urea ABC transporter substrate-binding protein [K11959]
- BJF97_15545: urea ABC transporter permease subunit UrtB [K11960]
- BJF97_15540: urea ABC transporter permease subunit UrtC [K11961]
- BJF97_15535: urea ABC transporter ATP-binding protein UrtD [K11962]
- BJF97_09335: ABC transporter ATP-binding protein [K11963]
- BJF97_15530: urea ABC transporter ATP-binding subunit UrtE [K11963]
- BJF97_10655: oligopeptide ABC transporter substrate-binding protein OppA [K15580]
- BJF97_12920: oligopeptide ABC transporter substrate-binding protein OppA [K15580]
- BJF97_17175: oligopeptide ABC transporter substrate-binding protein OppA [K15580]
- oppB (BJF97_17170): oligopeptide transporter permease [K15581]
- BJF97_17165: peptide ABC transporter permease [K15582]
- BJF97_17160: oligopeptide ABC transporter ATP-binding protein OppD [K15583]
- BJF97_17155: oligopeptide ABC transporter ATP-binding protein OppF [K10823]
- BJF97_13870: peptide ABC transporter substrate-binding protein [K12368]
- BJF97_13990: peptide ABC transporter substrate-binding protein [K12368]
- BJF97_27655: peptide ABC transporter substrate-binding protein [K12368]
- BJF97_27650: dipeptide ABC transporter permease DppB [K12369]
- BJF97_27645: dipeptide ABC transporter permease DppC [K12370]
- BJF97_27640: dipeptide ABC transporter ATP-binding protein [K12371]
- BJF97_27635: dipeptide ABC transporter ATP-binding protein [K12372]
- BJF97_12825: antimicrobial peptide ABC transporter permease SapB [K19227]
- BJF97_12820: antimicrobial peptide ABC transporter permease SapC [K19228]
- BJF97_12815: peptide ABC transporter ATP-binding protein [K19229]
- BJF97_12810: peptide ABC transporter ATP-binding protein [K19230]
- BJF97_27290: nickel ABC transporter, nickel/metallophore periplasmic binding protein [K15584]
- BJF97_27295: nickel ABC transporter permease subunit NikB [K15585]
- BJF97_27300: nickel ABC transporter permease subunit NikC [K15586]
- BJF97_27305: nickel import ATP-binding protein NikD [K15587; EC 7.2.2.11]
- BJF97_27310: nickel import ATP-binding protein NikE [K10824; EC 7.2.2.11]
- BJF97_09660: glutathione ABC transporter substrate-binding protein GsiB [K13889]
- BJF97_09665: glutathione ABC transporter permease GsiC [K13890]
- BJF97_09670: glutathione ABC transporter permease GsiD [K13891]
- BJF97_09655: glutathione ABC transporter ATP-binding protein GsiA [K13892]
- BJF97_20045: antibiotic ABC transporter substrate-binding protein [K13893]
- BJF97_20050: microcin C ABC transporter permease YejB [K13894]
- BJF97_20055: microcin ABC transporter permease [K13895]
- BJF97_20060: microcin C ABC transporter ATP-binding protein YejF [K13896]
- fecB (BJF97_12245): iron-dicitrate transporter substrate-binding subunit [K23181]
- fecB (BJF97_31440): iron-dicitrate transporter substrate-binding subunit [K23181]
- fecD (BJF97_12235): iron-dicitrate transporter subunit FecD [K23182]
- fecD (BJF97_31430): iron-dicitrate transporter subunit FecD [K23182]
- fecC (BJF97_12240): iron-dicitrate transporter permease subunit [K23183]
- fecC (BJF97_31435): iron-dicitrate transporter permease subunit [K23183]
- BJF97_12230: ferric citrate ABC transporter ATP-binding protein FecE [K23184; EC 7.2.2.18]
- BJF97_31425: ferric citrate ABC transporter ATP-binding protein FecE [K23184; EC 7.2.2.18]
- BJF97_08270: Fe2+-enterobactin ABC transporter substrate-binding protein [K23185]
- BJF97_08255: iron-enterobactin transporter [K23186]
- BJF97_08250: iron-enterobactin transporter permease [K23187]
- BJF97_08245: iron-enterobactin transporter ATP-binding protein [K23188; EC 7.2.2.17, 7.2.2.-]
- BJF97_05630: iron-hydroxamate transporter substrate-binding subunit [K23227]
- BJF97_05635: Fe3+-hydroxamate ABC transporter permease FhuB [K23228]
- BJF97_05625: iron-hydroxamate transporter ATP-binding subunit [K10829; EC 7.2.2.16]
- BJF97_05665: vitamin B12 ABC transporter substrate-binding protein BtuF [K06858]
- BJF97_17055: vitamin B12 ABC transporter permease BtuC [K06073]
- BJF97_17040: vitamin B12 ABC transporter ATP-binding protein BtuD [K06074; EC 7.6.2.8]
- BJF97_18085: zinc ABC transporter substrate-binding protein [K09815]
- BJF97_18095: zinc ABC transporter permease [K09816]
- BJF97_18090: zinc ABC transporter ATP-binding protein ZnuC [K09817; EC 7.2.2.20]
- BJF97_02960: iron ABC transporter substrate-binding protein [K11604]
- BJF97_22980: iron ABC transporter substrate-binding protein [K11604]
- BJF97_02950: hypothetical protein [K11605]
- BJF97_22990: hypothetical protein [K11605]
- BJF97_02945: hypothetical protein [K11606]
- BJF97_22995: iron ABC transporter permease [K11606]
- BJF97_02955: manganese/iron transporter ATP-binding protein [K11607]
- BJF97_22985: manganese/iron transporter ATP-binding protein [K11607]
- BJF97_23635: cobalt ABC transporter substrate-binding protein CbiN [K02009]
- BJF97_23640: cobalamin biosynthesis protein CbiM [K02007]
- BJF97_23630: cobalt ECF transporter T component CbiQ [K02008]
- BJF97_23625: energy-coupling factor ABC transporter ATP-binding protein [K02006]
- BJF97_24795: cobalt ABC transporter permease [K16785]
- BJF97_24800: cobalt ABC transporter ATP-binding protein [K16786; EC 7.-.-.-]
- BJF97_24805: ABC transporter ATP-binding protein [K16787; EC 7.-.-.-]
- BJF97_25470: autoinducer 2-binding protein lsrB [K10555]
- BJF97_25480: autoinducer 2 ABC transporter permease LsrC [K10556]
- BJF97_25475: autoinducer 2 import system permease LsrD [K10557]
- BJF97_25485: autoinducer 2 ABC transporter ATP-binding protein LsrA [K10558]
- BJF97_19345: ABC transporter permease [K09690]
- BJF97_19340: sugar ABC transporter ATP-binding protein [K09691; EC 7.5.2.14]
- BJF97_11700: outer membrane-specific lipoprotein transporter subunit LolC [K09808]
- BJF97_11710: lipoprotein transporter subunit LolE [K09808]
- lolD (BJF97_11705): lipoprotein ABC transporter ATP-binding protein LolD [K09810; EC 7.6.2.-]
- BJF97_22460: heme exporter protein CcmD [K02196]
- BJF97_22465: heme ABC transporter permease [K02195]
- BJF97_22470: heme exporter protein CcmB [K02194]
- BJF97_22475: heme ABC transporter ATP-binding protein CcmA [K02193; EC 7.6.2.5]
- BJF97_03735: lipopolysaccharide ABC transporter permease LptF [K07091]
- BJF97_03740: lipopolysaccharide ABC transporter permease LptG [K11720]
- BJF97_25995: LPS export ABC transporter ATP-binding protein [K06861; EC 7.5.2.5]
- BJF97_27080: cell division protein FtsX [K09811]
- BJF97_27085: cell division ATP-binding protein FtsE [K09812]
- BJF97_14840: ABC transporter ATP-binding protein [K14698; EC 7.-.-.-]
- BJF97_14835: ABC transporter permease [K14699; EC 7.-.-.-]
- BJF97_10355: lipid ABC transporter permease/ATP-binding protein [K11085; EC 7.5.2.6]
- BJF97_07110: multidrug ABC transporter permease/ATP-binding protein [K18889]
- BJF97_07115: multidrug ABC transporter permease/ATP-binding protein [K18890]
- BJF97_03085: colicin V synthesis protein [K13409]
- BJF97_10595: ATP-binding protein [K12541]
- BJF97_10210: cysteine/glutathione ABC transporter ATP-binding protein/permease CydC [K16012]
- BJF97_10215: cysteine/glutathione ABC transporter permease/ATP-binding protein CydD [K16013]
- BJF97_10180: macrolide ABC transporter permease/ATP-binding protein MacB [K05685; EC 7.6.2.-]
- BJF97_23110: macrolide ABC transporter permease/ATP-binding protein MacB [K05685; EC 7.6.2.-]
- BJF97_20260: multidrug ABC transporter permease/ATP-binding protein [K06159]
